Peptidoglycan biosynthesis in Leminorella grimontii ATCC 33999 = DSM 5078
Subsystem of 1005999.13 (emmamglass/ProbioticsAndWomensHealth), a genome-scale metabolic model of Leminorella grimontii ATCC 33999 = DSM 5078. It holds 8 reactions and 10 genes.
The model file names no subsystems; reactions are grouped by the subsystem or pathway that their identifiers have in BiGG, VMH, KEGG or MetaCyc, so a group may be only a fragment of its pathway.
The model names genes by KEGG entries, such as psed:DM292_00360. These are probably homologs, not this organism's own genes.

1. Undecaprenyl-diphosphate phosphohydrolase (rxn03901_c), EC 3.6.1.27
   Bactoprenyl diphosphate + H2O → Undecaprenylphosphate + Phosphate + 2 H+  (cytosol)
   Genes: psed:DM292_00360 or lpv:HYN51_12530 or lri:NCTC12151_02791

2. Udpmurac(Oyl-L-Ala-D-Gamma-Glu-L-Lys-D-Ala-D-Ala):Undecaprenyl-Phosphate Phospho-N-Acetylmuramoyl-Pentapeptide-Transferase (rxn03903_c), EC 2.7.8.13
   UDPMurAc(oyl-L-Ala-D-gamma-Glu-L-Lys-D-Ala-D-Ala) + Undecaprenylphosphate ⇌ MurAc(oyl-L-Ala-D-gamma-Glu-L-Lys-D-Ala-D-Ala)-diphospho- undecaprenol + UMP  (cytosol)
   Genes: lri:NCTC12151_02615

3. Udp-N-Acetylmuramoyl-L-Alanyl-Gamma-D-Glutamyl-Meso-2,6-Diaminopimeloyl-D-Alanyl-D-Alanine:Undecaprenyl-Phosphate Phospho-N-Acetylmuramoyl-Pentapeptide-Transferase (rxn03904_c), EC 2.7.8.13
   Undecaprenylphosphate + UDP-N-acetylmuramoyl-L-alanyl-D-glutamyl-6-carboxy-L-lysyl-D-alanyl- D-alanine ⇌ UMP + Undecaprenyl-diphospho-N-acetylmuramoyl-L-alanyl-D-glutamyl-meso-2-6-diaminopimeloyl-D-alanyl-D-alanine  (cytosol)
   Genes: lri:NCTC12151_02615

4. Udp-N-Acetyl-D-Glucosamine:Undecaprenyl-Diphospho-N-Acetylmuramoyl-L-Alanyl-Gamma-D-Glutamyl-Meso-2,6-Diaminopimeloyl-D-Alanyl-D-Alanine 4-Beta-N-Acetylglucosaminlytransferase (rxn03408_c), EC 2.4.1.227
   Undecaprenyl-diphospho-N-acetylmuramoyl-L-alanyl-D-glutamyl-meso-2-6-diaminopimeloyl-D-alanyl-D-alanine + UDP-N-acetylglucosamine ⇌ Undecaprenyl-diphospho-N-acetylmuramoyl--N-acetylglucosamine-L-ala-D-glu-meso-2-6-diaminopimeloyl-D-ala-D-ala + UDP  (cytosol)
   Genes: lxy:O159_16300 or lri:NCTC12151_02612

5. Udp-N-Acetyl-D-Glucosamine:N-Acetyl-Alpha-D-Muramyl(Oyl-L-Ala-Gamma-D-Glu-L-Lys-D-Ala-D-Ala)-Diphosphoundecaprenol 4-Beta-N-Acetylglucosaminlytransferase (rxn03933_c), EC 2.4.1.227
   MurAc(oyl-L-Ala-D-gamma-Glu-L-Lys-D-Ala-D-Ala)-diphospho- undecaprenol + UDP-N-acetylglucosamine ⇌ Undecaprenyl-diphospho-N-acetylmuramoyl-(N-acetylglucosamine)-L-alanyl-gamma-D-glutamyl-L-lysyl-D-alanyl-D-alanine + UDP  (cytosol)
   Genes: lxy:O159_16300 or lri:NCTC12151_02612

6. Udp-N-Acetylmuramoyl-L-Alanyl-D-Glutamyl-L-Lysine:Alanyl-D-Alanine Ligase (Adp-Forming) (rxn03140_c), EC 6.3.2.10
   UDP-N-acetylmuramoyl-L-alanyl-D-glutamyl-L-lysine + ATP + Ala-Ala ⇌ UDP-N-acetylmuramoyl-L-alanyl-D-glutamyl-L-lysyl-D-alanyl-D-alanine + ADP + Phosphate + H+  (cytosol)
   Genes: halk:CUU95_12670 or kim:G3T16_04170 or hmo:HM1_1592 or lri:NCTC12151_02616

7. UDP-N-acetylmuramoyl-L-alanyl-D-glutamate:L-lysine ligase (rxn02010_c), EC 6.3.2.7
   ATP + L-Lysine + UDP-N-acetylmuramoyl-L-alanyl-D-glutamate → UDP-N-acetylmuramoyl-L-alanyl-gamma-D-glutamyl-L-lysine + ADP + Phosphate + H+  (cytosol)

8. UDP-N-acetylmuramoyl-L-alanyl-D-glutamyl-L-lysine:alanyl-D-alanine (rxn03141_c), EC 6.3.2.10
   ATP + Ala-Ala + UDP-N-acetylmuramoyl-L-alanyl-gamma-D-glutamyl-L-lysine → UDPMurAc(oyl-L-Ala-D-gamma-Glu-L-Lys-D-Ala-D-Ala) + ADP + Phosphate + H+  (cytosol)